Amino Acid Metabolism in Bifidobacterium longum
Subsystem of Bifidobacterium longum longum CCUG 52486 (cgj-tang/MAMBO_MCMC_run), a genome-scale metabolic model of Bifidobacterium longum. It holds 3 reactions and 7 genes.
The model file names no subsystems; reactions are grouped by the subsystem or pathway that their identifiers have in BiGG, VMH, KEGG or MetaCyc, so a group may be only a fragment of its pathway.

1. 2-Acetolactate pyruvate-lyase (carboxylating) (ACLS_b), EC 2.2.1.6
   (S)-2-Acetolactate + Thiamine diphosphate <-> Hydroxy ethyl Thiamin diphosphate + pyruvate  (cytosol)
   Genes: 537937.5.peg.290 [g17] and 537937.5.peg.291 [g18]

2. Pyridoxine biosynthesis glutamine amidotransferase (PLPS), EC 2.4.2.-
   Glyceraldehyde 3-phosphate + L-glutamine + D-ribulose 5-phosphate(2-) -> L-glutamate(1-) + 3 H2O + H+ + phosphate + Pyridoxal 5'-phosphate  (cytosol)
   Genes: 0000000.0.peg.132 [g351] and 0000000.0.peg.133 [g352]

3. ornithine transacetylase (ORNTAC), EC 2.3.1.35
   N(2)-acetyl-L-ornithine + L-glutamate(1-) <-> N-acetyl-L-glutamate(2-) + Ornithine  (cytosol)
   Genes: 537937.5.peg.1088 [g324] or 537937.5.peg.47 [g16] or 537937.5.peg.56 [g325]